One subsystem of Listeria monocytogenes EGD-e SEED model (ModelSEED/ProjectNotebooks), a genome-scale metabolic model of Listeria monocytogenes EGD: 6 reactions and 5 genes.

- H2O + Inositol 4-phosphate → Phosphate + H+ + L-Inositol in the cytosol. myo-Inositol 4-phosphate phosphahydrolase (EC 3.1.3.25), encoded by peg.1058.
- H2O + Inositol 3-phosphate → Phosphate + H+ + L-Inositol in the cytosol. 1D-myo-Inositol 3-phosphate phosphahydrolase (EC 3.1.3.25), encoded by peg.1058.
- NAD + CoA + 3-Oxopropanoate ⇌ NADH + CO2 + Acetyl-CoA in the cytosol. 3-Oxopropanoate:NAD+ oxidoreductase (decarboxylating, (EC 1.2.1.18), encoded by peg.380.
- H2O + DKDI → H+ + 5-Deoxy glucuronic acid in the cytosol. rxn12147 (EC 3.7.1.-, 3.7.1.22), encoded by peg.2885.
- 5-Deoxy glucuronic acid ⇌ DKH in the cytosol. rxn12146 (EC 5.3.1.-), encoded by peg.381.
- ATP + DKH ⇌ ADP + DKHP in the cytosol. ATP:5-dehydro-2-deoxy-D-gluconate 6-phosphotransferase (EC 2.7.1.92), encoded by peg.381 and peg.382.

Genes: peg.1058, peg.380, peg.381, peg.382, peg.2885

Subsystem: Inositol catabolism